One subsystem of filtered-Reactions.tbl (DriesClose/Validation-PaRMMoSaHN), a genome-scale metabolic model of an organism or community that the file does not name: 18 reactions and 5 genes.

1. Octanoyl-[acyl-carrier protein]:malonyl-[acyl-carrier-protein] C-acyltransferase (decarboxylating), EC 2.3.1.179, 2.3.1.41
   H+ + Octanoyl-ACP + Malonyl-acyl-carrierprotein- -> CO2 + 3-oxodecanoyl-acp + ACP  (cytosol)
   Genes: KMAKEL_15470 or KMAKEL_15480 or KMAKEL_19540 or KMAKEL_19550 or KMAKEL_19555

2. Tetradecanoyl-[acyl-carrier protein]:malonyl-[acyl-carrier-protein] C-acyltransferase (decarboxylating), EC 2.3.1.179, 2.3.1.41
   H+ + Myristoyl-ACP + Malonyl-acyl-carrierprotein- -> CO2 + 3-oxohexadecanoyl-acp + ACP  (cytosol)
   Genes: KMAKEL_15470 or KMAKEL_15480 or KMAKEL_19540 or KMAKEL_19550 or KMAKEL_19555

3. dodecanoyl-[acyl-carrier-protein]:malonyl-[acyl-carrier-protein] C-acyltransferase (decarboxylating), EC 2.3.1.179, 2.3.1.41
   H+ + Dodecanoyl-ACP + Malonyl-acyl-carrierprotein- -> CO2 + 3-oxotetradecanoyl-acp + ACP  (cytosol)
   Genes: KMAKEL_15470 or KMAKEL_15480 or KMAKEL_19540 or KMAKEL_19550 or KMAKEL_19555

4. butyryl-[acyl-carrier protein]:malonyl-[acyl-carrier-protein] C-acyltransferase (decarboxylating), EC 2.3.1.179, 2.3.1.41
   H+ + Butyryl-ACP + Malonyl-acyl-carrierprotein- -> CO2 + 3-Oxohexanoyl-[acp] + ACP  (cytosol)
   Genes: KMAKEL_15470 or KMAKEL_15480 or KMAKEL_19540 or KMAKEL_19550 or KMAKEL_19555

5. Decanoyl-[acyl-carrier protein]:malonyl-[acyl-carrier-protein] C-acyltransferase (decarboxylating), EC 2.3.1.179, 2.3.1.41
   H+ + Decanoyl-ACP + Malonyl-acyl-carrierprotein- -> CO2 + 3-oxododecanoyl-acp + ACP  (cytosol)
   Genes: KMAKEL_15470 or KMAKEL_15480 or KMAKEL_19540 or KMAKEL_19550 or KMAKEL_19555

6. hexanoyl-[acyl-carrier protein]:malonyl-[acyl-carrier-protein] C-acyltransferase (decarboxylating), EC 2.3.1.179, 2.3.1.41
   H+ + Hexanoyl-ACP + Malonyl-acyl-carrierprotein- -> CO2 + 3-oxooctanoyl-acp + ACP  (cytosol)
   Genes: KMAKEL_15470 or KMAKEL_15480 or KMAKEL_19540 or KMAKEL_19550 or KMAKEL_19555

7. 3-oxoacyl-[acyl-carrier-protein] synthase (n-C12:1), EC 2.3.1.179, 2.3.1.41
   H+ + Malonyl-acyl-carrierprotein- + cis-dec-3-enoyl-[acyl-carrier protein] -> CO2 + ACP + 3-oxo-cis-dodec-5-enoyl-[acyl-carrier protein]  (cytosol)
   Genes: KMAKEL_15480 or KMAKEL_19550 or KMAKEL_19555

8. 3-oxoacyl-[acyl-carrier-protein] synthase (n-C14:1), EC 2.3.1.179, 2.3.1.41
   H+ + Malonyl-acyl-carrierprotein- + cis-dodec-5-enoyl-[acyl-carrier protein] -> CO2 + ACP + 3-oxo-cis-myristol-7-eoyl-[acyl-carrier protein]  (cytosol)
   Genes: KMAKEL_15480 or KMAKEL_19550 or KMAKEL_19555

9. 3-oxoacyl-[acyl-carrier-protein] synthase (n-C16:1), EC 2.3.1.179, 2.3.1.41
   H+ + Malonyl-acyl-carrierprotein- + Tetradecenoyl-ACP -> CO2 + ACP + 3-oxo-cis-palm-9-eoyl-[acyl-carrier protein]  (cytosol)
   Genes: KMAKEL_15480 or KMAKEL_19550 or KMAKEL_19555

10. 3-oxoacyl-[acyl-carrier-protein] synthase (n-C18:0), EC 2.3.1.179, 2.3.1.41
   H+ + Malonyl-acyl-carrierprotein- + Palmitoyl-ACP -> CO2 + ACP + 3-Oxooctadecanoyl-[acyl-carrier protein]  (cytosol)
   Genes: KMAKEL_15480 or KMAKEL_19550 or KMAKEL_19555

11. 3-oxoacyl-[acyl-carrier-protein] synthase (n-C18:1), EC 2.3.1.179, 2.3.1.41
   H+ + Malonyl-acyl-carrierprotein- + Hexadecenoyl-ACP -> CO2 + ACP + 3-oxo-cis-vacc-11-enoyl-[acyl-carrier protein]  (cytosol)
   Genes: KMAKEL_15480 or KMAKEL_19550 or KMAKEL_19555

12. b-ketoacyl synthetase (Iso-C14:0), EC 2.3.1.179, 2.3.1.41
   12 H+ + 8 NADPH + 4 Malonyl-acyl-carrierprotein- + Iso-C6:0 ACP -> 4 CO2 + 4 H2O + 8 NADP + 4 ACP + Iso-C14:0 ACP  (cytosol)
   Genes: KMAKEL_15480 or KMAKEL_19550 or KMAKEL_19555

13. b-ketoacyl synthetase (Iso-C15:0), EC 2.3.1.179, 2.3.1.41
   12 H+ + 8 NADPH + 4 Malonyl-acyl-carrierprotein- + Iso-C7:0 ACP -> 4 CO2 + 4 H2O + 8 NADP + 4 ACP + iso-C15:0 ACP  (cytosol)
   Genes: KMAKEL_15480 or KMAKEL_19550 or KMAKEL_19555

14. b-ketoacyl synthetase (C15:0), EC 2.3.1.179, 2.3.1.41
   15 H+ + 10 NADPH + 5 Malonyl-acyl-carrierprotein- + Fatty Acid (n-C5:0 ACP) -> 5 CO2 + 5 H2O + 10 NADP + 5 ACP + pentadecanoyl-ACP (n-C15:0ACP)  (cytosol)
   Genes: KMAKEL_15480 or KMAKEL_19550 or KMAKEL_19555

15. b-ketoacyl synthetase (Iso-C16:0), EC 2.3.1.179, 2.3.1.41
   15 H+ + 10 NADPH + 5 Malonyl-acyl-carrierprotein- + Iso-C6:0 ACP -> 5 CO2 + 5 H2O + 10 NADP + 5 ACP + Iso-C16:0 ACP  (cytosol)
   Genes: KMAKEL_15480 or KMAKEL_19550 or KMAKEL_19555

16. b-ketoacyl synthetase (C17:0), EC 2.3.1.179, 2.3.1.41
   18 H+ + 12 NADPH + 6 Malonyl-acyl-carrierprotein- + Fatty Acid (n-C5:0 ACP) -> 6 CO2 + 6 H2O + 12 NADP + 6 ACP + heptadecanoyl-ACP (n-C17:0ACP)  (cytosol)
   Genes: KMAKEL_15480 or KMAKEL_19550 or KMAKEL_19555

17. MALONYL-ACPDECARBOX-RXN, EC 2.3.1.179, 2.3.1.41
   H+ + Malonyl-acyl-carrierprotein- -> CO2 + Acetyl-ACP  (cytosol)
   Genes: KMAKEL_15480 or KMAKEL_19550 or KMAKEL_19555

18. Acyl-[acyl-carrier-protein]:malonyl-[acyl-carrier-protein] C-acyltransferase (decarboxylating), EC 2.3.1.179, 2.3.1.41
   H+ + Malonyl-acyl-carrierprotein- + Acetyl-ACP -> CO2 + Acetoacetyl-ACP + ACP  (cytosol)
   Genes: KMAKEL_15470 or KMAKEL_15480 or KMAKEL_19540 or KMAKEL_19550 or KMAKEL_19555

Subsystem: oleate biosynthesis IV (anaerobic)